2014_09_16_model (marichards/methanococcus): Phenylalanine, tyrosine and tryptophan biosynthesis
Organism: an organism or community that the file does not name
19 reactions and 17 genes.
The model file names no subsystems; reactions are grouped by the subsystem or pathway that their identifiers have in BiGG, VMH, KEGG or MetaCyc, so a group may be only a fragment of its pathway.

1. L-Aspartate:2-oxoglutarate aminotransferase (rxn01270_c0), EC 2.6.1.57, 2.6.1.78
   Oxaloacetate + Pretyrosine <=> L-Aspartate + Prephenate  (cytosol)
   Genes: mmp1072 or mmp1527

2. Prephenate hydro-lyase (decarboxylating) (rxn01000_c0), EC 4.2.1.51, 4.2.1.91
   H + Prephenate => CO2 + H2O + Phenylpyruvate  (cytosol)
   Genes: mmp1528

3. Prephenate:NADP+ oxidoreductase(decarboxylating) (rxn01269_c0), EC 1.3.1.13
   NADP + Prephenate => CO2 + NADPH + p-hydroxyphenylpyruvate  (cytosol)
   Genes: mmp1514

4. Prephenate:NAD+ oxidoreductase(decarboxylating) (rxn01268_c0), EC 1.3.1.12
   NAD + Prephenate => CO2 + NADH + p-hydroxyphenylpyruvate  (cytosol)
   Genes: mmp1514

5. ATP:shikimate 3-phosphotransferase (rxn01739_c0), EC 2.7.1.71
   ATP + Shikimate <=> ADP + 3-phosphoshikimate  (cytosol)
   Genes: mmp0320

6. Phosphoenolpyruvate:3-phosphoshikimate (rxn02476_c0), EC 2.5.1.19
   Phosphoenolpyruvate + 3-phosphoshikimate <=> H + Phosphate + 5-O-1-Carboxyvinyl-3-phosphoshikimate  (cytosol)
   Genes: mmp1205

7. 5-O-(1-Carboxyvinyl)-3-phosphoshikimate phosphate-lyase (rxn01255_c0), EC 4.2.3.5
   5-O-1-Carboxyvinyl-3-phosphoshikimate => H + Phosphate + Chorismate  (cytosol)
   Genes: mmp1333

8. Chorismate pyruvate-lyase (amino-accepting) (rxn00726_c0), EC 4.1.3.27
   NH3 + Chorismate => H + H2O + Pyruvate + Anthranilate  (cytosol)
   Genes: mmp1006 and mmp1005

9. N-(5-Phospho-D-ribosyl)anthranilate:pyrophosphate (rxn00791_c0), EC 2.4.2.18
   PRPP + Anthranilate => PPi + N-5-phosphoribosyl-anthranilate  (cytosol)
   Genes: mmp1007

10. N-(5-Phospho-beta-D-ribosyl)anthranilate ketol-isomerase (rxn02508_c0), EC 5.3.1.24
   N-5-phosphoribosyl-anthranilate <=> 1-2-carboxyphenylamino-1-deoxyribulose_5-phosphate  (cytosol)
   Genes: mmp1004

11. 1-(2-Carboxyphenylamino)-1-deoxy-D-ribulose-5-phosphate (rxn02507_c0), EC 4.1.1.48
   H + 1-2-carboxyphenylamino-1-deoxyribulose_5-phosphate => CO2 + H2O + Indoleglycerol_phosphate  (cytosol)
   Genes: mmp1008

12. (1S,2R)-1-C-(indol-3-yl)glycerol 3-phosphate (rxn01682_c0), EC 4.1.2.8, 4.2.1.20
   Indoleglycerol_phosphate <=> Glyceraldehyde3-phosphate + indol  (cytosol)
   Genes: mmp1002 and mmp1003

13. L-Serine hydro-lyase (adding indoleglycerol-phosphate) (rxn00474_c0), EC 4.2.1.122, 4.2.1.20
   L-Serine + indol => H2O + L-Tryptophan  (cytosol)
   Genes: mmp1002 and mmp1003

14. Chorismate pyruvate-lyase (amino-accepting) (rxn00727_c0), EC 4.1.3.27
   L-Glutamine + Chorismate => H + L-Glutamate + Pyruvate + Anthranilate  (cytosol)
   Genes: mmp1006 and mmp1005

15. Chorismate pyruvatemutase (rxn01256_c0), EC 5.4.99.5
   Chorismate => Prephenate  (cytosol)

16. Shikimate:NADP+ 5-oxidoreductase (rxn01740_c0), EC 1.1.1.25, 1.1.1.282
   NADP + Shikimate <=> H + NADPH + 3-Dehydroshikimate  (cytosol)
   Genes: mmp0936

17. Phosphoenolpyruvate:D-erythrose-4-phosphate (rxn01332_c0), EC 2.5.1.54, 4.1.2.15
   H2O + Phosphoenolpyruvate + D-Erythrose4-phosphate => H + DAHP + Phosphate  (cytosol)
   Genes: mmp1528

18. 2-Dehydro-3-deoxy-D-arabino-heptonate 7-phosphate phosphate-lyase (rxn02212_c0), EC 4.2.3.4
   DAHP => H + 5-Dehydroquinate + Phosphate  (cytosol)
   Genes: mmp0006

19. 3-Dehydroquinate hydro-lyase (rxn02213_c0), EC 4.2.1.10
   5-Dehydroquinate => H2O + 3-Dehydroshikimate  (cytosol)
   Genes: mmp1394